anaerobic energy metabolism (invertebrates, cytosol) in an organism or community that the file does not name
Subsystem of L_lactis_3A (DriesClose/Validation-PaRMMoSaHN), a genome-scale metabolic model of an organism or community that the file does not name. It holds 19 reactions and 5 genes.

- 2-Oxoglutarate + L-Alanine <-> Pyruvate + L-Glutamate in the cytosol. L-Alanine:2-oxoglutarate aminotransferase (EC 2.6.1.2), encoded by EABAIN_00975. KEGG R00258; MetaNetX MNXR95698.
- 2-Oxoglutarate + L-Aspartate <-> L-Glutamate + Oxaloacetate in the cytosol. L-Aspartate:2-oxoglutarate aminotransferase (EC 2.6.1.1), encoded by EABAIN_00200 or EABAIN_00975 or EABAIN_10010. KEGG R00355; MetaNetX MNXR96079.
- 2-Oxoglutarate + L-Phenylalanine <-> L-Glutamate + Phenylpyruvate in the cytosol. L-Phenylalanine:2-oxoglutarate aminotransferase (EC 2.6.1.1, 2.6.1.57, 2.6.1.27), encoded by EABAIN_00200 or EABAIN_00975 or EABAIN_10010. MetaNetX MNXR102631.
- 2-Oxoglutarate + L-Tyrosine <-> L-Glutamate + p-hydroxyphenylpyruvate in the cytosol. L-Tyrosine:2-oxoglutarate aminotransferase (EC 2.6.1.1), encoded by EABAIN_00200 or EABAIN_00975 or EABAIN_10010. KEGG R00734; MetaNetX MNXR105000.
- 2-Oxoglutarate + L-Cysteine <-> L-Glutamate + Mercaptopyruvate in the cytosol. L-Cysteine:2-oxoglutarate aminotransferase (EC 2.6.1.1), encoded by EABAIN_00200 or EABAIN_00975 or EABAIN_10010. KEGG R00895, R00896; MetaNetX MNXR96990.
- 2-Oxoglutarate + L-Cysteate <-> L-Glutamate + 3-Sulfopyruvate in the cytosol. L-Cysteate:2-oxoglutarate aminotransferase (EC 2.6.1.1), encoded by EABAIN_00200 or EABAIN_00975 or EABAIN_10010. KEGG R02433; MetaNetX MNXR95161.
- 2-Oxoglutarate + 3-Sulfinoalanine <-> L-Glutamate + 3-Sulfinopyruvate in the cytosol. 3-Sulfino-L-alanine:2-oxoglutarate aminotransferase (EC 2.6.1.1), encoded by EABAIN_00200 or EABAIN_00975 or EABAIN_10010. KEGG R02619; MetaNetX MNXR107620.
- 2-Oxoglutarate + (2S,4R)-2-amino-4-hydroxypentanedioate <-> L-Glutamate + (2R)-2-hydroxy-4-oxopentanedioate in the cytosol. L-erythro-4-Hydroxyglutamate:2-oxoglutarate aminotransferase (EC 2.6.1.1), encoded by EABAIN_00200 or EABAIN_00975 or EABAIN_10010.
- Oxaloacetate + GTP -> CO2 + Phosphoenolpyruvate + GDP in the cytosol. GTP:oxaloacetate carboxy-lyase (adding GTP;phosphoenolpyruvate-forming) (EC 4.1.1.32), no gene assigned. KEGG R00431; MetaNetX MNXR102487.
- H+ + ADP + Phosphoenolpyruvate -> Pyruvate + ATP in the cytosol. ATP:pyruvate 2-O-phosphotransferase (EC 2.7.1.40), encoded by EABAIN_07170. KEGG R00200; MetaNetX MNXR103371.
- H+ + Phosphoenolpyruvate + GDP -> Pyruvate + GTP in the cytosol. GTP:pyruvate 2-O-phosphotransferase (EC 2.7.1.40), encoded by EABAIN_07170. KEGG R00430; MetaNetX MNXR100460.
- H+ + Phosphoenolpyruvate + CDP -> Pyruvate + CTP in the cytosol. CTP:pyruvate 2-O-phosphotransferase (EC 2.7.1.40), encoded by EABAIN_07170. KEGG R00572; MetaNetX MNXR103373.
- H+ + UDP + Phosphoenolpyruvate -> Pyruvate + UTP in the cytosol. UTP:pyruvate 2-O-phosphotransferase (EC 2.7.1.40), encoded by EABAIN_07170. KEGG R00659; MetaNetX MNXR103372.
- H+ + Phosphoenolpyruvate + IDP -> Pyruvate + ITP in the cytosol. ITP:pyruvate 2-O-phosphotransferase (EC 2.7.1.40), encoded by EABAIN_07170. KEGG R00724; MetaNetX MNXR103374.
- Oxaloacetate + ITP -> CO2 + Phosphoenolpyruvate + IDP in the cytosol. ITP:oxaloacetate carboxy-lyase (adding ITP; phosphoenolpyruvate-forming) (EC 4.1.1.32), no gene assigned. KEGG R00726; MetaNetX MNXR106653.
- H+ + Phosphoenolpyruvate + dADP -> Pyruvate + dATP in the cytosol. dATP:pyruvate 2-O-phosphotransferase (EC 2.7.1.40), encoded by EABAIN_07170. KEGG R01138; MetaNetX MNXR97145.
- H+ + Phosphoenolpyruvate + dGDP -> Pyruvate + dGTP in the cytosol. dGTP:pyruvate 2-O-phosphotransferase (EC 2.7.1.40), encoded by EABAIN_07170. KEGG R01858; MetaNetX MNXR95613.
- H+ + Phosphoenolpyruvate + NDP -> Pyruvate + NTP in the cytosol. NTP:pyruvate O2-phosphotransferase (EC 2.7.1.40), encoded by EABAIN_07170. KEGG R02320; MetaNetX MNXR107441.
- L-Alanine <-> D-Alanine in the cytosol. alanine racemase (EC 5.1.1.10, 5.1.1.1), encoded by EABAIN_04520. KEGG R00401; MetaNetX MNXR95693.